A KEGG organism pathway
Organism: Ralstonia solanacearum CFBP2957 (Prokaryotes > Bacteria > Betaproteobacteria > Ralstonia) (part 1 of 2)
Derived from the reference map by orthology, which does not show that the pathway is active here.

Reaction sequence 1
Step 1: Pyruvate <=> (S)-2-Acetolactate. (S)-2-Acetolactate + CO2 <=> 2 Pyruvate (R00226, EC 2.2.1.6). Catalysed by acetolactate synthase I/II/III large subunit: ilvI (RCFBP_11312), ilvG (RCFBP_20077); acetolactate synthase I/III small subunit: ilvH (RCFBP_11313).
Step 2: (S)-2-Acetolactate <=> 3-Hydroxy-3-methyl-2-oxobutanoic acid (R05071, EC 1.1.1.86). Catalysed by ketol-acid reductoisomerase: ilvC (RCFBP_11314).
Step 3: 3-Hydroxy-3-methyl-2-oxobutanoic acid <=> (R)-2,3-Dihydroxy-3-methylbutanoate. (R)-2,3-Dihydroxy-3-methylbutanoate + NADP+ <=> 3-Hydroxy-3-methyl-2-oxobutanoic acid + NADPH + H+ (R04440, EC 1.1.1.86). Catalysed by ketol-acid reductoisomerase: ilvC.
* Alternative to steps 2-3: (S)-2-Acetolactate => (R)-2,3-Dihydroxy-3-methylbutanoate. (R)-2,3-Dihydroxy-3-methylbutanoate + NADP+ <=> (S)-2-Acetolactate + NADPH + H+ (R04439, EC 1.1.1.86). Catalysed by ketol-acid reductoisomerase: ilvC.
Step 4: (R)-2,3-Dihydroxy-3-methylbutanoate <=> 3-Methyl-2-oxobutanoic acid. (R)-2,3-Dihydroxy-3-methylbutanoate <=> 3-Methyl-2-oxobutanoic acid + H2O (R04441, EC 4.2.1.9). Catalysed by dihydroxy-acid dehydratase: ilvD (RCFBP_11014).
Step 5: 3-Methyl-2-oxobutanoic acid <=> L-Valine. L-Valine + 2-Oxoglutarate <=> 3-Methyl-2-oxobutanoic acid + L-Glutamate (R01214, EC 2.6.1.42). Catalysed by branched-chain amino acid aminotransferase: ilvE (RCFBP_20907).
Step 6: New starting compound: 2-Oxobutanoate <=> (S)-2-Aceto-2-hydroxybutanoate. Pyruvate + 2-Oxobutanoate <=> (S)-2-Aceto-2-hydroxybutanoate + CO2 (R08648, EC 2.2.1.6). Catalysed by acetolactate synthase I/II/III large subunit: ilvI, ilvG; acetolactate synthase I/III small subunit: ilvH.
Step 7: (S)-2-Aceto-2-hydroxybutanoate <=> (R)-3-Hydroxy-3-methyl-2-oxopentanoate (R05069, EC 1.1.1.86). Catalysed by ketol-acid reductoisomerase: ilvC.
Step 8: (R)-3-Hydroxy-3-methyl-2-oxopentanoate <=> (R)-2,3-Dihydroxy-3-methylpentanoate. (R)-2,3-Dihydroxy-3-methylpentanoate + NADP+ <=> (R)-3-Hydroxy-3-methyl-2-oxopentanoate + NADPH + H+ (R05068, EC 1.1.1.86). Catalysed by ketol-acid reductoisomerase: ilvC.
Step 9: (R)-2,3-Dihydroxy-3-methylpentanoate <=> (S)-3-Methyl-2-oxopentanoic acid. (R)-2,3-Dihydroxy-3-methylpentanoate <=> (S)-3-Methyl-2-oxopentanoic acid + H2O (R05070, EC 4.2.1.9). Catalysed by dihydroxy-acid dehydratase: ilvD.
Step 10: (S)-3-Methyl-2-oxopentanoic acid <=> L-Isoleucine. L-Isoleucine + 2-Oxoglutarate <=> (S)-3-Methyl-2-oxopentanoic acid + L-Glutamate (R02199, EC 2.6.1.42). Catalysed by branched-chain amino acid aminotransferase: ilvE.

Reaction sequence 2
Step 1: L-Glutamate <=> L-Glutamyl-tRNA(Glu). tRNA(Glu) + L-Glutamate + ATP <=> L-Glutamyl-tRNA(Glu) + Diphosphate + AMP (R05578, EC 6.1.1.17). Catalysed by glutamyl-tRNA synthetase: gltX (RCFBP_20254).
Step 2: L-Glutamyl-tRNA(Glu) <=> (S)-4-Amino-5-oxopentanoate. L-Glutamyl-tRNA(Glu) + NADPH + H+ <=> (S)-4-Amino-5-oxopentanoate + tRNA(Glu) + NADP+ (R04109, EC 1.2.1.70). Catalysed by glutamyl-tRNA reductase: hemA (RCFBP_10556).
Step 3: (S)-4-Amino-5-oxopentanoate <=> 5-Aminolevulinate. 5-Aminolevulinate <=> (S)-4-Amino-5-oxopentanoate (R02272, EC 5.4.3.8). Catalysed by glutamate-1-semialdehyde 2,1-aminomutase: hemL (RCFBP_20750).
Step 4: 5-Aminolevulinate <=> Porphobilinogen. 2 5-Aminolevulinate <=> Porphobilinogen + 2 H2O (R00036, EC 4.2.1.24). Catalysed by porphobilinogen synthase: hemB (RCFBP_10461).
Step 5: Porphobilinogen <=> Hydroxymethylbilane. 4 Porphobilinogen + H2O <=> Hydroxymethylbilane + 4 Ammonia (R00084, EC 2.5.1.61). Catalysed by hydroxymethylbilane synthase: hemC (RCFBP_11074).
Step 6: Hydroxymethylbilane <=> Uroporphyrinogen III. Hydroxymethylbilane <=> Uroporphyrinogen III + H2O (R03165, EC 4.2.1.75). Catalysed by uroporphyrinogen III methyltransferase / synthase: RCFBP_11075.
Step 7: Uroporphyrinogen III <=> Coproporphyrinogen III. Uroporphyrinogen III <=> Coproporphyrinogen III + 4 CO2 (R03197, EC 4.1.1.37). Catalysed by uroporphyrinogen decarboxylase: hemE (RCFBP_10165).
Step 8: Coproporphyrinogen III <=> Protoporphyrinogen IX. Coproporphyrinogen III + Oxygen <=> Protoporphyrinogen IX + 2 CO2 + 2 H2O (R03220, EC 1.3.3.3). Catalysed by coproporphyrinogen III oxidase: hemF (RCFBP_11204). Alternatively: Coproporphyrinogen III + 2 S-Adenosyl-L-methionine <=> Protoporphyrinogen IX + 2 CO2 + 2 L-Methionine + 2 5'-Deoxyadenosine (R06895, EC 1.3.98.3). Catalysed by oxygen-independent coproporphyrinogen III oxidase: hemN (RCFBP_10193).
Step 9: Protoporphyrinogen IX => Protoporphyrin. Protoporphyrinogen IX + 3 Acceptor <=> Protoporphyrin + 3 Reduced acceptor (R12605, EC 1.3.99.-). Catalysed by protoporphyrinogen IX oxidase: RCFBP_10710.
Step 10: Protoporphyrin <=> Heme. Protoporphyrin + Fe2+ <=> Heme + 2 H+ (R00310, EC 4.98.1.1). Catalysed by protoporphyrin/coproporphyrin ferrochelatase: hemH (RCFBP_10804).

Reaction sequence 3 (genes listed for only part of it)
Step 1: 5-Phospho-alpha-D-ribose 1-diphosphate <=> 1-(5-Phospho-D-ribosyl)-ATP. 1-(5-Phospho-D-ribosyl)-ATP + Diphosphate <=> ATP + 5-Phospho-alpha-D-ribose 1-diphosphate (R01071, EC 2.4.2.17). Catalysed by ATP phosphoribosyltransferase: hisG (RCFBP_10498); ATP phosphoribosyltransferase regulatory subunit: hisZ (RCFBP_20208).
Step 2: 1-(5-Phospho-D-ribosyl)-ATP <=> Phosphoribosyl-AMP. 1-(5-Phospho-D-ribosyl)-ATP + H2O <=> Phosphoribosyl-AMP + Diphosphate (R04035, EC 3.6.1.31). Catalysed by phosphoribosyl-ATP pyrophosphohydrolase: hisE (RCFBP_10507).
Step 3: Phosphoribosyl-AMP <=> 5-(5-Phospho-D-ribosylaminoformimino)-1-(5-phosphoribosyl)-imidazole-4-carboxamide. Phosphoribosyl-AMP + H2O <=> 5-(5-Phospho-D-ribosylaminoformimino)-1-(5-phosphoribosyl)-imidazole-4-carboxamide (R04037, EC 3.5.4.19). Catalysed by phosphoribosyl-AMP cyclohydrolase: hisI (RCFBP_10506).
Step 4: 5-(5-Phospho-D-ribosylaminoformimino)-1-(5-phosphoribosyl)-imidazole-4-carboxamide <=> N-(5'-Phospho-D-1'-ribulosylformimino)-5-amino-1-(5''-phospho-D-ribosyl)-4-imidazolecarboxamide (R04640, EC 5.3.1.16). Catalysed by phosphoribosylformimino-5-aminoimidazole carboxamide ribotide isomerase: hisA (RCFBP_10504).
Step 5: N-(5'-Phospho-D-1'-ribulosylformimino)-5-amino-1-(5''-phospho-D-ribosyl)-4-imidazolecarboxamide <=> D-erythro-1-(Imidazol-4-yl)glycerol 3-phosphate. N-(5'-Phospho-D-1'-ribulosylformimino)-5-amino-1-(5''-phospho-D-ribosyl)-4-imidazolecarboxamide + L-Glutamine <=> D-erythro-1-(Imidazol-4-yl)glycerol 3-phosphate + 1-(5'-Phosphoribosyl)-5-amino-4-imidazolecarboxamide + L-Glutamate (R04558, EC 4.3.2.10). Catalysed by imidazole glycerol-phosphate synthase subunit HisF: hisF (RCFBP_10505); imidazole glycerol-phosphate synthase subunit HisH: hisH (RCFBP_10503).
Step 6: D-erythro-1-(Imidazol-4-yl)glycerol 3-phosphate <=> 3-(Imidazol-4-yl)-2-oxopropyl phosphate. D-erythro-1-(Imidazol-4-yl)glycerol 3-phosphate <=> 3-(Imidazol-4-yl)-2-oxopropyl phosphate + H2O (R03457, EC 4.2.1.19). Catalysed by imidazoleglycerol-phosphate dehydratase: hisB (RCFBP_10501).
Step 7: 3-(Imidazol-4-yl)-2-oxopropyl phosphate <=> L-Histidinol phosphate. L-Histidinol phosphate + 2-Oxoglutarate <=> 3-(Imidazol-4-yl)-2-oxopropyl phosphate + L-Glutamate (R03243, EC 2.6.1.9). Catalysed by histidinol-phosphate aminotransferase: hisC (RCFBP_10500), hisC (RCFBP_20576).
Step 8: L-Histidinol phosphate <=> L-Histidinol. Reaction R03013. No gene is listed for this step.
Step 9: L-Histidinol <=> L-Histidinal. L-Histidinol + NAD+ <=> L-Histidinal + NADH + H+ (R03012, EC 1.1.1.23). Catalysed by histidinol dehydrogenase: hisD (RCFBP_10499).
Step 10: L-Histidinal <=> L-Histidine. L-Histidinal + H2O + NAD+ <=> L-Histidine + NADH + H+ (R01163, EC 1.1.1.23). Catalysed by histidinol dehydrogenase: hisD.

Reaction sequence 4
Step 1: Phosphoenolpyruvate + D-Erythrose 4-phosphate <=> 2-Dehydro-3-deoxy-D-arabino-heptonate 7-phosphate. Phosphoenolpyruvate + D-Erythrose 4-phosphate + H2O <=> 2-Dehydro-3-deoxy-D-arabino-heptonate 7-phosphate + Orthophosphate (R01826, EC 2.5.1.54). Catalysed by 3-deoxy-7-phosphoheptulonate synthase: aroG (RCFBP_10787), aroG (RCFBP_20673).
Step 2: 2-Dehydro-3-deoxy-D-arabino-heptonate 7-phosphate <=> 3-Dehydroquinate. 2-Dehydro-3-deoxy-D-arabino-heptonate 7-phosphate <=> 3-Dehydroquinate + Orthophosphate (R03083, EC 4.2.3.4). Catalysed by 3-dehydroquinate synthase: aroB (RCFBP_10481).
Step 3: 3-Dehydroquinate <=> 3-Dehydroshikimate. 3-Dehydroquinate <=> 3-Dehydroshikimate + H2O (R03084, EC 4.2.1.10). Catalysed by 3-dehydroquinate dehydratase II: aroQ (RCFBP_10676).
Step 4: 3-Dehydroshikimate <=> Shikimate. Shikimate + NADP+ <=> 3-Dehydroshikimate + NADPH + H+ (R02413, EC 1.1.1.25). Catalysed by shikimate dehydrogenase: aroE (RCFBP_10684).
Step 5: Shikimate <=> Shikimate 3-phosphate. ATP + Shikimate <=> ADP + Shikimate 3-phosphate (R02412, EC 2.7.1.71). Catalysed by shikimate kinase: aroK (RCFBP_10480).
Step 6: Shikimate 3-phosphate <=> 5-O-(1-Carboxyvinyl)-3-phosphoshikimate. Phosphoenolpyruvate + Shikimate 3-phosphate <=> Orthophosphate + 5-O-(1-Carboxyvinyl)-3-phosphoshikimate (R03460, EC 2.5.1.19). Catalysed by 3-phosphoshikimate 1-carboxyvinyltransferase: aroA (RCFBP_20574).
Step 7: 5-O-(1-Carboxyvinyl)-3-phosphoshikimate <=> Chorismate. 5-O-(1-Carboxyvinyl)-3-phosphoshikimate <=> Chorismate + Orthophosphate (R01714, EC 4.2.3.5). Catalysed by chorismate synthase: aroC (RCFBP_11562).

Reaction sequence 5
Step 1: Chorismate <=> Anthranilate. Chorismate + Ammonia <=> Anthranilate + Pyruvate + H2O (R00985, EC 4.1.3.27). Catalysed by anthranilate synthase component I: trpE (RCFBP_10576); anthranilate synthase component II: trpG (RCFBP_10575). Alternatively: Chorismate + L-Glutamine <=> Anthranilate + Pyruvate + L-Glutamate (R00986, EC 4.1.3.27). Catalysed by anthranilate synthase component I: trpE; anthranilate synthase component II: trpG.
Step 2: Anthranilate <=> N-(5-Phospho-D-ribosyl)anthranilate. N-(5-Phospho-D-ribosyl)anthranilate + Diphosphate <=> Anthranilate + 5-Phospho-alpha-D-ribose 1-diphosphate (R01073, EC 2.4.2.18). Catalysed by anthranilate phosphoribosyltransferase: trpD (RCFBP_10573).
Step 3: N-(5-Phospho-D-ribosyl)anthranilate <=> 1-(2-Carboxyphenylamino)-1-deoxy-D-ribulose 5-phosphate (R03509, EC 5.3.1.24). Catalysed by phosphoribosylanthranilate isomerase: trpF (RCFBP_11402).
Step 4: 1-(2-Carboxyphenylamino)-1-deoxy-D-ribulose 5-phosphate <=> Indoleglycerol phosphate. 1-(2-Carboxyphenylamino)-1-deoxy-D-ribulose 5-phosphate <=> Indoleglycerol phosphate + CO2 + H2O (R03508, EC 4.1.1.48). Catalysed by indole-3-glycerol phosphate synthase: trpC (RCFBP_10572).
Step 5: Indoleglycerol phosphate <=> L-Tryptophan. L-Serine + Indoleglycerol phosphate <=> L-Tryptophan + D-Glyceraldehyde 3-phosphate + H2O (R02722, EC 4.2.1.20). Catalysed by tryptophan synthase alpha chain: trpA (RCFBP_11405); tryptophan synthase beta chain: trpB (RCFBP_11403).

Reaction sequence 6
Step 1: Acetyl-CoA + Oxaloacetate <=> Citrate. Citrate + CoA <=> Acetyl-CoA + H2O + Oxaloacetate (R00351, EC 2.3.3.1, 2.3.3.5). Catalysed by citrate synthase: gltA (RCFBP_11394); 2-methylcitrate synthase: prpC (RCFBP_11384).
Step 2: Citrate <=> cis-Aconitate. Citrate <=> cis-Aconitate + H2O (R01325, EC 4.2.1.3). Catalysed by aconitate hydratase: acnA (RCFBP_11381), acnA (RCFBP_20809).
Step 3: cis-Aconitate <=> Isocitrate. Isocitrate <=> cis-Aconitate + H2O (R01900, EC 4.2.1.3). Catalysed by aconitate hydratase: acnA.
Step 4: Isocitrate <=> Glyoxylate. Isocitrate <=> Succinate + Glyoxylate (R00479, EC 4.1.3.1). Catalysed by isocitrate/methylisocitrate lyase: aceA (RCFBP_20071).
Step 5: Acetyl-CoA + Glyoxylate <=> (S)-Malate. (S)-Malate + CoA <=> Acetyl-CoA + H2O + Glyoxylate (R00472, EC 2.3.3.9). Catalysed by malate synthase: aceB (RCFBP_20067).
Step 6: (S)-Malate <=> Oxaloacetate. (S)-Malate + NAD+ <=> Oxaloacetate + NADH + H+ (R00342, EC 1.1.1.37). Catalysed by malate dehydrogenase: mdh (RCFBP_11387).

Reaction sequence 7
Step 1: L-Aspartate <=> 4-Phospho-L-aspartate. ATP + L-Aspartate <=> ADP + 4-Phospho-L-aspartate (R00480, EC 2.7.2.4). Catalysed by aspartate kinase: lysC (RCFBP_20262).
Step 2: 4-Phospho-L-aspartate <=> L-Aspartate 4-semialdehyde. L-Aspartate 4-semialdehyde + Orthophosphate + NADP+ <=> 4-Phospho-L-aspartate + NADPH + H+ (R02291, EC 1.2.1.11). Catalysed by aspartate-semialdehyde dehydrogenase: asd (RCFBP_11399).
Step 3: L-Aspartate 4-semialdehyde <=> L-Homoserine. L-Homoserine + NAD+ <=> L-Aspartate 4-semialdehyde + NADH + H+ (R01773, EC 1.1.1.3). Catalysed by homoserine dehydrogenase: hom (RCFBP_20099). Alternatively: L-Homoserine + NADP+ <=> L-Aspartate 4-semialdehyde + NADPH + H+ (R01775, EC 1.1.1.3). Catalysed by homoserine dehydrogenase: hom.
Step 4: L-Homoserine <=> O-Phospho-L-homoserine. ATP + L-Homoserine <=> ADP + O-Phospho-L-homoserine (R01771, EC 2.7.1.39). Catalysed by homoserine kinase type II: thrB (RCFBP_11159).
Step 5: O-Phospho-L-homoserine <=> L-Threonine. O-Phospho-L-homoserine + H2O <=> L-Threonine + Orthophosphate (R01466, EC 4.2.3.1). Catalysed by threonine synthase: thrC (RCFBP_20098).

Reaction sequence 8
Step 1: L-Valine <=> 3-Methyl-2-oxobutanoic acid. Reaction R01214 (ilvE), as in step 5 of reaction sequence 1.
Step 2: 3-Methyl-2-oxobutanoic acid <=> 2-Dehydropantoate. 5,10-Methylenetetrahydrofolate + 3-Methyl-2-oxobutanoic acid + H2O <=> Tetrahydrofolate + 2-Dehydropantoate (R01226, EC 2.1.2.11). Catalysed by 3-methyl-2-oxobutanoate hydroxymethyltransferase: panB (RCFBP_10817).
Step 3: 2-Dehydropantoate <=> (R)-Pantoate. (R)-Pantoate + NADP+ <=> 2-Dehydropantoate + NADPH + H+ (R02472, EC 1.1.1.169). Catalysed by 2-dehydropantoate 2-reductase: RCFBP_10102.
Step 4: New starting compound: L-Aspartate <=> beta-Alanine. L-Aspartate <=> beta-Alanine + CO2 (R00489, EC 4.1.1.11). Catalysed by aspartate 1-decarboxylase: panD (RCFBP_10719).
Step 5: (R)-Pantoate + beta-Alanine <=> Pantothenate. ATP + (R)-Pantoate + beta-Alanine <=> AMP + Diphosphate + Pantothenate (R02473, EC 6.3.2.1). Catalysed by pantoate--beta-alanine ligase: panC (RCFBP_11034).

Reaction sequence 9
Step 1: 3-Methyl-2-oxobutanoic acid + Acetyl-CoA <=> alpha-Isopropylmalate. alpha-Isopropylmalate + CoA <=> Acetyl-CoA + 3-Methyl-2-oxobutanoic acid + H2O (R01213, EC 2.3.3.13). Catalysed by 2-isopropylmalate synthase: leuA (RCFBP_11317).
Step 2: alpha-Isopropylmalate <=> (2R,3S)-3-Isopropylmalate. alpha-Isopropylmalate <=> 2-Isopropylmaleate + H2O (R03968, EC 4.2.1.33). Catalysed by 3-isopropylmalate/(R)-2-methylmalate dehydratase large subunit: leuC (RCFBP_11395); 3-isopropylmalate/(R)-2-methylmalate dehydratase small subunit: leuD (RCFBP_11396). Then: (2R,3S)-3-Isopropylmalate <=> 2-Isopropylmaleate + H2O (R04001, EC 4.2.1.33). Catalysed by 3-isopropylmalate/(R)-2-methylmalate dehydratase large subunit: leuC; 3-isopropylmalate/(R)-2-methylmalate dehydratase small subunit: leuD.
Step 3: (2R,3S)-3-Isopropylmalate => 4-Methyl-2-oxopentanoate. (2R,3S)-3-Isopropylmalate + NAD+ <=> (2S)-2-Isopropyl-3-oxosuccinate + NADH + H+ (R04426, EC 1.1.1.85). Catalysed by 3-isopropylmalate dehydrogenase: leuB (RCFBP_11397). Then: 4-Methyl-2-oxopentanoate + CO2 <=> (2S)-2-Isopropyl-3-oxosuccinate (R01652). Non-enzymatic.

Reaction sequence 10
Step 1: D-Glucose 1-phosphate <=> dTDP-glucose. dTTP + D-Glucose 1-phosphate <=> Diphosphate + dTDP-glucose (R02328, EC 2.7.7.24). Catalysed by glucose-1-phosphate thymidylyltransferase: rfbA (RCFBP_20731).
Step 2: dTDP-glucose <=> dTDP-4-oxo-6-deoxy-D-glucose. dTDP-glucose <=> dTDP-4-oxo-6-deoxy-D-glucose + H2O (R06513, EC 4.2.1.46). Catalysed by dTDP-glucose 4,6-dehydratase: rfbB (RCFBP_20733).
Step 3: dTDP-4-oxo-6-deoxy-D-glucose <=> dTDP-4-dehydro-beta-L-rhamnose (R06514, EC 5.1.3.13). Catalysed by dTDP-4-dehydrorhamnose 3,5-epimerase: rfbC (RCFBP_20730).
Step 4: dTDP-4-dehydro-beta-L-rhamnose <=> dTDP-L-rhamnose. dTDP-L-rhamnose + NADP+ <=> dTDP-4-dehydro-beta-L-rhamnose + NADPH + H+ (R02777, EC 1.1.1.133). Catalysed by dTDP-4-dehydrorhamnose reductase: rfbD (RCFBP_20732).

Reaction sequence 11
Step 1: Chorismate <=> Prephenate (R01715, EC 5.4.99.5). Catalysed by chorismate mutase / prephenate dehydratase: pheA (RCFBP_20577).
Step 2: Prephenate <=> Phenylpyruvate. Prephenate <=> Phenylpyruvate + H2O + CO2 (R01373, EC 4.2.1.51, 4.2.1.91). Catalysed by cyclohexadienyl dehydratase: pheC (RCFBP_10886); chorismate mutase / prephenate dehydratase: pheA.
Step 3: Phenylpyruvate <=> L-Phenylalanine. L-Phenylalanine + 2-Oxoglutarate <=> Phenylpyruvate + L-Glutamate (R00694, EC 2.6.1.57, 2.6.1.9). Catalysed by histidinol-phosphate aminotransferase: hisC; aromatic-amino-acid transaminase: aspC (RCFBP_20470).

Reaction sequence 12 (genes listed for only part of it)
Step 1: GTP <=> 2,5-Diamino-6-(5-phospho-D-ribosylamino)pyrimidin-4(3H)-one. GTP + 4 H2O <=> Formate + 2,5-Diamino-6-(5-phospho-D-ribosylamino)pyrimidin-4(3H)-one + 2 Orthophosphate (R00425, EC 3.5.4.25). Catalysed by 3,4-dihydroxy 2-butanone 4-phosphate synthase / GTP cyclohydrolase II: ribAB (RCFBP_20700).
Step 2: 2,5-Diamino-6-(5-phospho-D-ribosylamino)pyrimidin-4(3H)-one <=> 5-Amino-6-(5'-phosphoribosylamino)uracil. 2,5-Diamino-6-(5-phospho-D-ribosylamino)pyrimidin-4(3H)-one + H2O <=> 5-Amino-6-(5'-phosphoribosylamino)uracil + Ammonia (R03459, EC 3.5.4.26). Catalysed by diaminohydroxyphosphoribosylaminopyrimidine deaminase / 5-amino-6-(5-phosphoribosylamino)uracil reductase: ribD (RCFBP_20698).
Step 3: 5-Amino-6-(5'-phosphoribosylamino)uracil <=> 5-Amino-6-(5'-phospho-D-ribitylamino)uracil. 5-Amino-6-(5'-phospho-D-ribitylamino)uracil + NADP+ <=> 5-Amino-6-(5'-phosphoribosylamino)uracil + NADPH + H+ (R03458, EC 1.1.1.193). Catalysed by diaminohydroxyphosphoribosylaminopyrimidine deaminase / 5-amino-6-(5-phosphoribosylamino)uracil reductase: ribD.
Step 4: 5-Amino-6-(5'-phospho-D-ribitylamino)uracil <=> 5-Amino-6-(1-D-ribitylamino)uracil. Reaction R07280. No gene is listed for this step.
Step 5: New starting compound: D-Ribulose 5-phosphate <=> L-3,4-Dihydroxybutan-2-one 4-phosphate. D-Ribulose 5-phosphate <=> L-3,4-Dihydroxybutan-2-one 4-phosphate + Formate (R07281, EC 4.1.99.12). Catalysed by 3,4-dihydroxy 2-butanone 4-phosphate synthase / GTP cyclohydrolase II: ribAB.
Step 6: 5-Amino-6-(1-D-ribitylamino)uracil + L-3,4-Dihydroxybutan-2-one 4-phosphate <=> 6,7-Dimethyl-8-(D-ribityl)lumazine. 5-Amino-6-(1-D-ribitylamino)uracil + L-3,4-Dihydroxybutan-2-one 4-phosphate <=> 6,7-Dimethyl-8-(D-ribityl)lumazine + 2 H2O + Orthophosphate (R04457, EC 2.5.1.78). Catalysed by 6,7-dimethyl-8-ribityllumazine synthase: ribE (RCFBP_20701).
Step 7: 6,7-Dimethyl-8-(D-ribityl)lumazine <=> Riboflavin. 2 6,7-Dimethyl-8-(D-ribityl)lumazine <=> Riboflavin + 5-Amino-6-(1-D-ribitylamino)uracil (R00066, EC 2.5.1.9). Catalysed by riboflavin synthase: ribC (RCFBP_20699).
Step 8: Riboflavin <=> FMN. ATP + Riboflavin <=> ADP + FMN (R00549, EC 2.7.1.26). Catalysed by riboflavin kinase / FMN adenylyltransferase: ribF (RCFBP_10968).
Step 9: FMN <=> FAD. ATP + FMN <=> Diphosphate + FAD (R00161, EC 2.7.7.2). Catalysed by riboflavin kinase / FMN adenylyltransferase: ribF.

Reaction sequence 13 (genes listed for only part of it)
Step 1: Chorismate <=> 4-Hydroxybenzoate. 4-Hydroxybenzoate + Pyruvate <=> Chorismate (R01302, EC 4.1.3.40). Catalysed by chorismate lyase: RCFBP_10681.
Step 2: 4-Hydroxybenzoate + all-trans-Polyprenyl diphosphate <=> 4-Hydroxy-3-polyprenylbenzoate. all-trans-Polyprenyl diphosphate + 4-Hydroxybenzoate <=> 4-Hydroxy-3-polyprenylbenzoate + Diphosphate (R05000, EC 2.5.1.39). Catalysed by 4-hydroxybenzoate polyprenyltransferase: ubiA (RCFBP_10761).
Step 3: 4-Hydroxy-3-polyprenylbenzoate <=> 2-Polyprenylphenol. 2-Polyprenylphenol + CO2 <=> 4-Hydroxy-3-polyprenylbenzoate (R04985, EC 4.1.1.98). Catalysed by 4-hydroxy-3-polyprenylbenzoate decarboxylase: ubiD (RCFBP_20705); flavin prenyltransferase: ubiX (RCFBP_10551).
Step 4: 2-Polyprenylphenol <=> 2-Polyprenyl-6-hydroxyphenol. Reaction R08768. No gene is listed for this step.
Step 5: 2-Polyprenyl-6-hydroxyphenol <=> 2-Polyprenyl-6-methoxyphenol. 2-Polyprenyl-6-hydroxyphenol + S-Adenosyl-L-methionine <=> 2-Polyprenyl-6-methoxyphenol + S-Adenosyl-L-homocysteine (R08769, EC 2.1.1.222). Catalysed by 2-polyprenyl-6-hydroxyphenyl methylase / 3-demethylubiquinone-9 3-methyltransferase: ubiG (RCFBP_20583).
Step 6: 2-Polyprenyl-6-methoxyphenol <=> 2-Methoxy-6-all-trans-polyprenyl-1,4-benzoquinol. 2-Polyprenyl-6-methoxyphenol + Oxygen <=> 2-Methoxy-6-all-trans-polyprenyl-1,4-benzoquinol + H2O (R12658, EC 1.14.13.-). Catalysed by 2-octaprenyl-6-methoxyphenol hydroxylase: ubiH (RCFBP_20973).
Step 7: 2-Methoxy-6-all-trans-polyprenyl-1,4-benzoquinol <=> 5-Methoxy-2-methyl-3-(all-trans-polyprenyl)benzene-1,4-diol. S-Adenosyl-L-methionine + 2-Methoxy-6-all-trans-polyprenyl-1,4-benzoquinol <=> S-Adenosyl-L-homocysteine + 5-Methoxy-2-methyl-3-(all-trans-polyprenyl)benzene-1,4-diol (R09737, EC 2.1.1.201). Catalysed by demethylmenaquinone methyltransferase / 2-methoxy-6-polyprenyl-1,4-benzoquinol methylase: ubiE (RCFBP_21026).
Step 8: 5-Methoxy-2-methyl-3-(all-trans-polyprenyl)benzene-1,4-diol <=> 3-Demethylubiquinol. 5-Methoxy-2-methyl-3-(all-trans-polyprenyl)benzene-1,4-diol + Reduced acceptor + Oxygen <=> 3-Demethylubiquinol + Acceptor + H2O (R12067, EC 1.14.99.60). Catalysed by 3-demethoxyubiquinol 3-hydroxylase: RCFBP_10606.
Step 9: 3-Demethylubiquinol <=> Ubiquinol. S-Adenosyl-L-methionine + 3-Demethylubiquinol <=> S-Adenosyl-L-homocysteine + Ubiquinol (R12657, EC 2.1.1.64). Catalysed by 2-polyprenyl-6-hydroxyphenyl methylase / 3-demethylubiquinone-9 3-methyltransferase: ubiG.

Reaction sequence 14 (genes listed for only part of it)
Step 1: D-Glyceraldehyde 3-phosphate + Pyruvate <=> 1-Deoxy-D-xylulose 5-phosphate. Pyruvate + D-Glyceraldehyde 3-phosphate <=> 1-Deoxy-D-xylulose 5-phosphate + CO2 (R05636, EC 2.2.1.7). Catalysed by 1-deoxy-D-xylulose-5-phosphate synthase: dxs (RCFBP_11173).
Step 2: 1-Deoxy-D-xylulose 5-phosphate <=> 2-C-Methyl-D-erythritol 4-phosphate. 2-C-Methyl-D-erythritol 4-phosphate + NADP+ <=> 1-Deoxy-D-xylulose 5-phosphate + NADPH + H+ (R05688, EC 1.1.1.267). Catalysed by 1-deoxy-D-xylulose-5-phosphate reductoisomerase: dxr (RCFBP_20023).
Step 3: 2-C-Methyl-D-erythritol 4-phosphate <=> 4-(Cytidine 5'-diphospho)-2-C-methyl-D-erythritol. 2-C-Methyl-D-erythritol 4-phosphate + CTP <=> 4-(Cytidine 5'-diphospho)-2-C-methyl-D-erythritol + Diphosphate (R05633, EC 2.7.7.60). Catalysed by 2-C-methyl-D-erythritol 4-phosphate cytidylyltransferase: ispD (RCFBP_11652).
Step 4: 4-(Cytidine 5'-diphospho)-2-C-methyl-D-erythritol <=> 2-Phospho-4-(cytidine 5'-diphospho)-2-C-methyl-D-erythritol. 4-(Cytidine 5'-diphospho)-2-C-methyl-D-erythritol + ATP <=> 2-Phospho-4-(cytidine 5'-diphospho)-2-C-methyl-D-erythritol + ADP (R05634, EC 2.7.1.148). Catalysed by 4-diphosphocytidyl-2-C-methyl-D-erythritol kinase: ispE (RCFBP_21092).
Step 5: 2-Phospho-4-(cytidine 5'-diphospho)-2-C-methyl-D-erythritol <=> 2-C-Methyl-D-erythritol 2,4-cyclodiphosphate. 2-Phospho-4-(cytidine 5'-diphospho)-2-C-methyl-D-erythritol <=> 2-C-Methyl-D-erythritol 2,4-cyclodiphosphate + CMP (R05637, EC 4.6.1.12). Catalysed by 2-C-methyl-D-erythritol 2,4-cyclodiphosphate synthase: ispF (RCFBP_11653).
Step 6: 2-C-Methyl-D-erythritol 2,4-cyclodiphosphate <=> 1-Hydroxy-2-methyl-2-butenyl 4-diphosphate. 2-C-Methyl-D-erythritol 2,4-cyclodiphosphate + 2 Reduced ferredoxin <=> 1-Hydroxy-2-methyl-2-butenyl 4-diphosphate + H2O + 2 Oxidized ferredoxin (R08689, EC 1.17.7.1). Catalysed by (E)-4-hydroxy-3-methylbut-2-enyl-diphosphate synthase: ispG (RCFBP_20218). Alternatively: 1-Hydroxy-2-methyl-2-butenyl 4-diphosphate + H2O + Oxidized flavodoxin <=> 2-C-Methyl-D-erythritol 2,4-cyclodiphosphate + Reduced flavodoxin (R10859, EC 1.17.7.3). Catalysed by (E)-4-hydroxy-3-methylbut-2-enyl-diphosphate synthase: ispG.
Step 7: 1-Hydroxy-2-methyl-2-butenyl 4-diphosphate <=> Isopentenyl diphosphate. 1-Hydroxy-2-methyl-2-butenyl 4-diphosphate + 2 Reduced ferredoxin + 2 H+ <=> Isopentenyl diphosphate + 2 Oxidized ferredoxin + H2O (R05884, EC 1.17.7.4). Catalysed by 4-hydroxy-3-methylbut-2-en-1-yl diphosphate reductase: ispH (RCFBP_10984).
Step 8: Isopentenyl diphosphate <=> Dimethylallyl diphosphate. Reaction R01123. No gene is listed for this step.

Reaction sequence 15 (genes listed for only part of it)
Step 1: L-Aspartate <=> 4-Phospho-L-aspartate. Reaction R00480 (lysC), as in step 1 of reaction sequence 7.
Step 2: 4-Phospho-L-aspartate <=> L-Aspartate 4-semialdehyde. Reaction R02291 (asd), as in step 2 of reaction sequence 7.
Step 3: L-Aspartate 4-semialdehyde <=> (2S,4S)-4-Hydroxy-2,3,4,5-tetrahydrodipicolinate. L-Aspartate 4-semialdehyde + Pyruvate <=> (2S,4S)-4-Hydroxy-2,3,4,5-tetrahydrodipicolinate + H2O (R10147, EC 4.3.3.7). Catalysed by 4-hydroxy-tetrahydrodipicolinate synthase: dapA (RCFBP_10753), dapA (RCFBP_10897), dapA (RCFBP_20289), dapA (RCFBP_20751).
Step 4: (2S,4S)-4-Hydroxy-2,3,4,5-tetrahydrodipicolinate <=> 2,3,4,5-Tetrahydrodipicolinate. 2,3,4,5-Tetrahydrodipicolinate + NAD+ + H2O <=> (2S,4S)-4-Hydroxy-2,3,4,5-tetrahydrodipicolinate + NADH + H+ (R04198, EC 1.17.1.8). Catalysed by 4-hydroxy-tetrahydrodipicolinate reductase: dapB (RCFBP_10705). Alternatively: 2,3,4,5-Tetrahydrodipicolinate + NADP+ + H2O <=> (2S,4S)-4-Hydroxy-2,3,4,5-tetrahydrodipicolinate + NADPH + H+ (R04199, EC 1.17.1.8). Catalysed by 4-hydroxy-tetrahydrodipicolinate reductase: dapB.
Step 5: 2,3,4,5-Tetrahydrodipicolinate <=> LL-2,6-Diaminoheptanedioate. Reaction R07613. No gene is listed for this step.
Step 6: LL-2,6-Diaminoheptanedioate <=> meso-2,6-Diaminoheptanedioate (R02735, EC 5.1.1.7). Catalysed by diaminopimelate epimerase: dapF (RCFBP_21316).
Step 7: meso-2,6-Diaminoheptanedioate <=> L-Lysine. meso-2,6-Diaminoheptanedioate <=> L-Lysine + CO2 (R00451, EC 4.1.1.20). Catalysed by diaminopimelate decarboxylase: lysA (RCFBP_10471).

Reaction sequence 16 (genes listed for only part of it)
Step 1: Ammonia <=> L-Glutamine. Reaction R00253. No gene is listed for this step.
Step 2: L-Glutamine <=> Carbamoyl phosphate. 2 ATP + L-Glutamine + HCO3- + H2O <=> 2 ADP + Orthophosphate + L-Glutamate + Carbamoyl phosphate (R00575, EC 6.3.5.5). Catalysed by carbamoyl-phosphate synthase large subunit: carB (RCFBP_11499); carbamoyl-phosphate synthase small subunit: carA (RCFBP_11497).
Step 3: Carbamoyl phosphate <=> L-Citrulline. Carbamoyl phosphate + L-Ornithine <=> Orthophosphate + L-Citrulline (R01398, EC 2.1.3.3). Catalysed by ornithine carbamoyltransferase: argF (RCFBP_10844).
Step 4: L-Citrulline <=> N-(L-Arginino)succinate. ATP + L-Citrulline + L-Aspartate <=> AMP + Diphosphate + N-(L-Arginino)succinate (R01954, EC 6.3.4.5). Catalysed by argininosuccinate synthase: argG (RCFBP_10845).
Step 5: N-(L-Arginino)succinate <=> L-Arginine. N-(L-Arginino)succinate <=> Fumarate + L-Arginine (R01086, EC 4.3.2.1). Catalysed by argininosuccinate lyase: argH (RCFBP_11067).
Step 6: L-Arginine <=> CO2 + Ammonia. Reaction R13308. No gene is listed for this step.

Reaction sequence 17 (genes listed for only part of it)
Step 1: Dimethylallyl diphosphate + Isopentenyl diphosphate <=> Geranyl diphosphate. Dimethylallyl diphosphate + Isopentenyl diphosphate <=> Diphosphate + Geranyl diphosphate (R01658, EC 2.5.1.1). Catalysed by farnesyl diphosphate synthase: ispA (RCFBP_11172).
Step 2: Geranyl diphosphate + Isopentenyl diphosphate <=> trans,trans-Farnesyl diphosphate. Geranyl diphosphate + Isopentenyl diphosphate <=> Diphosphate + trans,trans-Farnesyl diphosphate (R02003, EC 2.5.1.10). Catalysed by farnesyl diphosphate synthase: ispA.
Step 3: trans,trans-Farnesyl diphosphate + Isopentenyl diphosphate <=> Geranylgeranyl diphosphate. Reaction R02061. No gene is listed for this step.

Further reactions
* 3-Oxo-OPC8-CoA <=> OPC6-CoA. OPC6-CoA + Acetyl-CoA <=> CoA + 3-Oxo-OPC8-CoA (R07891, EC 2.3.1.16). Catalysed by acetyl-CoA acyltransferase: fadA (RCFBP_21009).
* 3-Oxo-OPC6-CoA <=> OPC4-CoA. OPC4-CoA + Acetyl-CoA <=> CoA + 3-Oxo-OPC6-CoA (R07895, EC 2.3.1.16). Catalysed by acetyl-CoA acyltransferase: fadA.
* 3-Oxo-OPC4-CoA <=> (+)-7-Isojasmonic acid CoA. (+)-7-Isojasmonic acid CoA + Acetyl-CoA <=> CoA + 3-Oxo-OPC4-CoA (R07899, EC 2.3.1.16). Catalysed by acetyl-CoA acyltransferase: fadA.
* Geranylgeranyl diphosphate <=> Prephytoene diphosphate. 2 Geranylgeranyl diphosphate <=> Diphosphate + Prephytoene diphosphate (R02065, EC 2.5.1.32). Catalysed by 15-cis-phytoene synthase: crtB (RCFBP_11661).
* Prephytoene diphosphate <=> 15-cis-Phytoene. Prephytoene diphosphate <=> Diphosphate + 15-cis-Phytoene (R04218, EC 2.5.1.32). Catalysed by 15-cis-phytoene synthase: crtB.
* Acetyl-CoA <=> Acetoacetyl-CoA. 2 Acetyl-CoA <=> CoA + Acetoacetyl-CoA (R00238, EC 2.3.1.16, 2.3.1.9). Catalysed by acetyl-CoA C-acetyltransferase: phaA (RCFBP_11640), phaA (RCFBP_11645), RCFBP_11770, RCFBP_21217; acetyl-CoA acyltransferase: fadA.
* trans-Anhydromevalonate 5-phosphate <=> Isopentenyl phosphate. trans-Anhydromevalonate 5-phosphate <=> Isopentenyl phosphate + CO2 (R12895, EC 4.1.1.126). Catalysed by flavin prenyltransferase: ubiX.
* 5-Methylphenazine-1-carboxylate <=> Pyocyanine. 5-Methylphenazine-1-carboxylate + NADH + Oxygen <=> Pyocyanine + NAD+ + CO2 + H2O (R11346, EC 1.14.13.218). Catalysed by 5-methylphenazine-1-carboxylate 1-monooxygenase: RCFBP_20884.
* 2-Phosphoglycolate <=> Glycolate. 2-Phosphoglycolate + H2O <=> Glycolate + Orthophosphate (R01334, EC 3.1.3.18). Catalysed by phosphoglycolate phosphatase: RCFBP_10577, gph (RCFBP_20438).
* Glycolate + Oxygen <=> Glyoxylate + Hydrogen peroxide (R00475, EC 1.1.3.15). Catalysed by glycolate dehydrogenase FAD-linked subunit: glcD (RCFBP_10782); glycolate dehydrogenase FAD-binding subunit: glcE (RCFBP_10781); glycolate dehydrogenase iron-sulfur subunit: glcF (RCFBP_10780).
* Glyoxylate + L-Glutamate <=> 2-Oxoglutarate + Glycine. Glycine + 2-Oxoglutarate <=> Glyoxylate + L-Glutamate (R00372, EC 2.6.1.-). Catalysed by 2-aminoadipate transaminase: RCFBP_20493, RCFBP_21259.
* Glycine <=> L-Serine. 5,10-Methylenetetrahydrofolate + Glycine + H2O <=> Tetrahydrofolate + L-Serine (R00945, EC 2.1.2.1). Catalysed by glycine hydroxymethyltransferase: glyA (RCFBP_20684).
* Hydroxypyruvate <=> D-Glycerate. D-Glycerate + NAD+ <=> Hydroxypyruvate + NADH + H+ (R01388, EC 1.1.1.81). Catalysed by glyoxylate/hydroxypyruvate/2-ketogluconate reductase: gyaR (RCFBP_20446); glyoxylate/hydroxypyruvate reductase: RCFBP_21231.
* Hydroxypyruvate <=> D-Glycerate. D-Glycerate + NADP+ <=> Hydroxypyruvate + NADPH + H+ (R01392, EC 1.1.1.79, 1.1.1.81). Catalysed by glyoxylate/hydroxypyruvate/2-ketogluconate reductase: gyaR; glyoxylate/hydroxypyruvate reductase: RCFBP_21231.
* Glycine <=> Ammonia. Glycine + Tetrahydrofolate + NAD+ <=> 5,10-Methylenetetrahydrofolate + Ammonia + CO2 + NADH + H+ (R01221, EC 1.4.1.27). Catalysed by glycine cleavage system P protein (glycine dehydrogenase): gcvP (RCFBP_10181); dihydrolipoyl dehydrogenase: pdhL (RCFBP_11609), lpdA (RCFBP_20156); glycine cleavage system T protein (aminomethyltransferase): gcvT (RCFBP_10183); glycine cleavage system H protein: gcvH (RCFBP_10182).
* Demethylmenaquinol <=> Menaquinol. Demethylmenaquinol + S-Adenosyl-L-methionine <=> Menaquinol + S-Adenosyl-L-homocysteine (R09736, EC 2.1.1.163). Catalysed by demethylmenaquinone methyltransferase / 2-methoxy-6-polyprenyl-1,4-benzoquinol methylase: ubiE.
* D-Mannose 6-phosphate <=> D-Mannose 1-phosphate (R01818, EC 5.4.2.8). Catalysed by phosphomannomutase / phosphoglucomutase: cpsG (RCFBP_20723).
* Isopenicillin N <=> Penicillin N (R04147, EC 5.1.1.17). Catalysed by isopenicillin-N epimerase: RCFBP_10279.
* Uroporphyrinogen III <=> Precorrin 2. 2 S-Adenosyl-L-methionine + Uroporphyrinogen III <=> 2 S-Adenosyl-L-homocysteine + Precorrin 2 (R03194, EC 2.1.1.107). Catalysed by uroporphyrin-III C-methyltransferase: cysG (RCFBP_11006); uroporphyrinogen III methyltransferase / synthase: RCFBP_11075.
* Anthraniloyl-CoA <=> 2-Methylquinolin-4-ol. Anthraniloyl-CoA + 2 Malonyl-CoA <=> 2-Methylquinolin-4-ol + 3 CO2 + 3 CoA (R12049, EC 2.3.1.-). Catalysed by acyl carrier protein: acpP (RCFBP_20425), RCFBP_21050.
* Indoleglycerol phosphate <=> Indole. Indoleglycerol phosphate <=> Indole + D-Glyceraldehyde 3-phosphate (R02340, EC 4.2.1.20). Catalysed by tryptophan synthase alpha chain: trpA; tryptophan synthase beta chain: trpB.
* L-Methionine <=> S-Adenosyl-L-methionine. Orthophosphate + Diphosphate + S-Adenosyl-L-methionine <=> ATP + L-Methionine + H2O (R00177, EC 2.5.1.6). Catalysed by S-adenosylmethionine synthetase: metK (RCFBP_21319).
* L-Serine <=> O-Acetyl-L-serine. L-Serine + Acetyl-CoA <=> O-Acetyl-L-serine + CoA (R00586, EC 2.3.1.30). Catalysed by serine O-acetyltransferase: cysE (RCFBP_20271).
* Prephenate <=> L-Arogenate. Oxaloacetate + L-Arogenate <=> L-Aspartate + Prephenate (R01731, EC 2.6.1.57). Catalysed by aromatic-amino-acid transaminase: aspC.
* L-Arogenate <=> L-Phenylalanine. L-Arogenate <=> L-Phenylalanine + H2O + CO2 (R00691, EC 4.2.1.51, 4.2.1.91). Catalysed by cyclohexadienyl dehydratase: pheC; chorismate mutase / prephenate dehydratase: pheA.

This pathway is Biosynthesis of secondary metabolites - Ralstonia solanacearum CFBP2957.
KEGG pathway rsc01110
Class: Organism
